# One carbon pool by folate - Synechocystis sp. PCC 7338
KEGG pathway synh00670
Organism: Synechocystis sp. PCC 7338 (Prokaryotes > Bacteria > Cyanobacteriota > Synechocystis)
The steps and any description are KEGG's general ones. This genome's genes are matched to them by orthology.
Only part of this genome's gene assignments is listed here.
Class: Metabolism > Metabolism of cofactors and vitamins

Reactions
  5,10-Methylenetetrahydrofolate <=> 5,10-Methenyltetrahydrofolate. 5,10-Methylenetetrahydrofolate + NADP+ <=> 5,10-Methenyltetrahydrofolate + NADPH (R01220, EC 1.5.1.5). Catalysed by methylenetetrahydrofolate dehydrogenase (NADP+) / methenyltetrahydrofolate cyclohydrolase: folD (HTZ78_10245).
  5,10-Methenyltetrahydrofolate <=> 10-Formyltetrahydrofolate. 5,10-Methenyltetrahydrofolate + H2O <=> 10-Formyltetrahydrofolate + H+ (R01655, EC 3.5.4.9). Catalysed by methylenetetrahydrofolate dehydrogenase (NADP+) / methenyltetrahydrofolate cyclohydrolase: folD.
  5-Methyltetrahydrofolate <=> Tetrahydrofolate. 5-Methyltetrahydrofolate + L-Homocysteine <=> Tetrahydrofolate + L-Methionine (R00946, EC 2.1.1.13). Catalysed by 5-methyltetrahydrofolate--homocysteine methyltransferase: metH (HTZ78_02215).
  Tetrahydrofolate <=> 5,10-Methylenetetrahydrofolate. [Protein]-S8-aminomethyldihydrolipoyllysine + Tetrahydrofolate <=> Dihydrolipoylprotein + 5,10-Methylenetetrahydrofolate + Ammonia (R04125, EC 2.1.2.10). Catalysed by glycine cleavage system T protein (aminomethyltransferase): gcvT (HTZ78_15370).
  5,10-Methenyltetrahydrofolate => Folinic acid. Folinic acid <=> 5,10-Methenyltetrahydrofolate + H2O (R02300, EC 2.1.2.10). Catalysed by glycine cleavage system T protein (aminomethyltransferase): gcvT.
  10-Formyltetrahydrofolate => Tetrahydrofolate. 10-Formyltetrahydrofolate + H2O <=> Formate + Tetrahydrofolate (R00944, EC 3.5.1.10). Catalysed by formyltetrahydrofolate deformylase: purU (HTZ78_08245).
  10-Formyltetrahydrofolate <=> Tetrahydrofolate. 10-Formyltetrahydrofolate + 1-(5'-Phosphoribosyl)-5-amino-4-imidazolecarboxamide <=> Tetrahydrofolate + 1-(5'-Phosphoribosyl)-5-formamido-4-imidazolecarboxamide (R04560, EC 2.1.2.3). Catalysed by phosphoribosylaminoimidazolecarboxamide formyltransferase / IMP cyclohydrolase: purH (HTZ78_03680).

Other genes on the map
  gcvP (HTZ78_09175): glycine cleavage system P protein (glycine dehydrogenase) [K00281; EC 1.4.4.2]
  lpdA (HTZ78_01265): dihydrolipoyl dehydrogenase [K00382; EC 1.8.1.4]
  gcvH (HTZ78_15085): glycine cleavage system H protein [K02437]

Modules complete in this genome
  Glycine cleavage system (M00621)
